One subsystem of 709 (emmaatlls/git_repository_emma), a genome-scale metabolic model of an organism or community that the file does not name: 6 reactions and 9 genes.
The model file names no subsystems; reactions are grouped by the subsystem or pathway that their identifiers have in BiGG, VMH, KEGG or MetaCyc, so a group may be only a fragment of its pathway.

- Crotonoyl-CoA + H+ + Nicotinamide adenine dinucleotide - reduced -> Butanoyl-CoA + Nicotinamide adenine dinucleotide in the cytosol. Acyl-CoA dehydrogenase (butanoyl-CoA) (EC 1.3.1.44, 1.3.1.9, 1.3.99.2), encoded by BFONLB_02819 or BFONLB_03426 or BFONLB_06112 or BFONLB_06113 or BFONLB_06420. KEGG R01171; MetaNetX MNXR95305.
- H+ + Trans-Hex-2-enoyl-CoA + Nicotinamide adenine dinucleotide - reduced <-> Hexanoyl-CoA (n-C6:0CoA) + Nicotinamide adenine dinucleotide in the cytosol. Acyl-CoA dehydrogenase (hexanoyl-CoA) (EC 1.3.1.44), encoded by BFONLB_06112 or BFONLB_06113. MetaNetX MNXR95308.
- Nicotinamide adenine dinucleotide + Octanoyl-CoA (n-C8:0CoA) <-> H+ + Nicotinamide adenine dinucleotide - reduced + Trans-Oct-2-enoyl-CoA in the cytosol. Acyl-CoA dehydrogenase (octanoyl-CoA) (EC 1.3.99.3), encoded by BFONLB_06112 or BFONLB_06113. MetaNetX MNXR95310.
- ATP + Coenzyme A + Tetradecanoate (n-C14:0) -> AMP + Diphosphate + Tetradecanoyl-CoA (n-C14:0CoA) in the cytosol. Fatty acid  CoA ligase  tetradecanoate, encoded by BFONLB_02159 or BFONLB_04769 or BFONLB_04994 or BFONLB_06917. MetaNetX MNXR99145.
- Nicotinamide adenine dinucleotide + Tetradecanoyl-CoA (n-C14:0CoA) <-> H+ + Nicotinamide adenine dinucleotide - reduced + Trans-Tetradec-2-enoyl-CoA in the cytosol. Acyl-CoA dehydrogenase (tetradecanoyl-CoA) (EC 1.3.99.3), encoded by BFONLB_06112 or BFONLB_06113. MetaNetX MNXR95315.
- ATP + Coenzyme A + Octadecanoate (n-C18:0) <-> AMP + Diphosphate + Stearyl CoA n C180CoA in the cytosol. Fatty acid  CoA ligase  octadecanoate (EC 6.2.1.3), encoded by BFONLB_02159 or BFONLB_04769 or BFONLB_04994 or BFONLB_06917. Rhea 33615, 33616; MetaNetX MNXR99164.

Subsystem: Fatty Acid Degradation